# Cardiolipin Biosynthesis CL(a-15:0/i-15:0/18:2(9Z,11Z)/23:0) (PW535349)

Organism: Mus musculus
Category: Metabolic
Propagated by homology from PW411393

## Summary
Cardiolipin (CL) is an important component of the inner mitochondrial membrane where it constitutes about 20% of the total lipid composition. It is essential for the optimal function of numerous enzymes that are involved in mitochondrial energy metabolism (Wikipedia). Cardiolipin biosynthesis occurs mainly in the mitochondria, but there also exists an alternative synthesis route for CDP-diacylglycerol that takes place in the endoplasmic reticulum. This second route may supplement this pathway. All membrane-localized enzymes are coloured dark green in the image. First, dihydroxyacetone phosphate (or glycerone phosphate) from glycolysis is used by the cytosolic enzyme glycerol-3-phosphate dehydrogenase [NAD(+)] to synthesize sn-glycerol 3-phosphate. Second, the mitochondrial outer membrane enzyme glycerol-3-phosphate acyltransferase esterifies an acyl-group to the sn-1 position of sn-glycerol 3-phosphate to form 1-acyl-sn-glycerol 3-phosphate (lysophosphatidic acid or LPA). Third, the enzyme 1-acyl-sn-glycerol-3-phosphate acyltransferase converts LPA into phosphatidic acid (PA or 1,2-diacyl-sn-glycerol 3-phosphate) by esterifying an acyl-group to the sn-2 position of the glycerol backbone. PA is then transferred to the inner mitochondrial membrane to continue cardiolipin synthesis. Fourth, magnesium-dependent phosphatidate cytidylyltransferase catalyzes the conversion of PA into CDP-diacylglycerol. Fifth, CDP-diacylglycerol--glycerol-3-phosphate 3-phosphatidyltransferase synthesizes phosphatidylglycerophosphate (PGP). Sixth, phosphatidylglycerophosphatase and protein-tyrosine phosphatase dephosphorylates PGP to form phosphatidylglycerol (PG). Last, cardiolipin synthase catalyzes the synthesis of cardiolipin by transferring a phosphatidyl group from a second CDP-diacylglycerol to PG. It requires a divalent metal cation cofactor.